A KEGG organism pathway
Organism: Cellvibrio sp. PSBB023 (Prokaryotes > Bacteria > other Gammaproteobacteria > Cellvibrio)
Derived from the reference map by orthology, which does not show that the pathway is active here.

[Reaction sequence 1]
1. Pyruvate => (S)-2-Acetolactate. (S)-2-Acetolactate + CO2 <=> 2 Pyruvate (R00226, EC 2.2.1.6). Catalysed by acetolactate synthase I/II/III large subunit: B0D95_17760; acetolactate synthase I/III small subunit: B0D95_17765.
2. (S)-2-Acetolactate <=> 3-Hydroxy-3-methyl-2-oxobutanoic acid (R05071, EC 1.1.1.86). Catalysed by ketol-acid reductoisomerase: B0D95_17815.
3. 3-Hydroxy-3-methyl-2-oxobutanoic acid <=> (R)-2,3-Dihydroxy-3-methylbutanoate. (R)-2,3-Dihydroxy-3-methylbutanoate + NADP+ <=> 3-Hydroxy-3-methyl-2-oxobutanoic acid + NADPH + H+ (R04440, EC 1.1.1.86). Catalysed by ketol-acid reductoisomerase: B0D95_17815.
- Alternative to steps 2-3: (S)-2-Acetolactate => (R)-2,3-Dihydroxy-3-methylbutanoate. (R)-2,3-Dihydroxy-3-methylbutanoate + NADP+ <=> (S)-2-Acetolactate + NADPH + H+ (R04439, EC 1.1.1.86). Catalysed by ketol-acid reductoisomerase: B0D95_17815.
4. (R)-2,3-Dihydroxy-3-methylbutanoate => 3-Methyl-2-oxobutanoic acid. (R)-2,3-Dihydroxy-3-methylbutanoate <=> 3-Methyl-2-oxobutanoic acid + H2O (R04441, EC 4.2.1.9). Catalysed by dihydroxy-acid dehydratase: B0D95_16905.
5. 3-Methyl-2-oxobutanoic acid => L-Valine. L-Valine + 2-Oxoglutarate <=> 3-Methyl-2-oxobutanoic acid + L-Glutamate (R01214, EC 2.6.1.42). Catalysed by branched-chain amino acid aminotransferase: B0D95_02865, B0D95_16960.
6. New starting compound: 2-Oxobutanoate => (S)-2-Aceto-2-hydroxybutanoate. Pyruvate + 2-Oxobutanoate <=> (S)-2-Aceto-2-hydroxybutanoate + CO2 (R08648, EC 2.2.1.6). Catalysed by acetolactate synthase I/II/III large subunit: B0D95_17760; acetolactate synthase I/III small subunit: B0D95_17765.
7. (S)-2-Aceto-2-hydroxybutanoate <=> (R)-3-Hydroxy-3-methyl-2-oxopentanoate (R05069, EC 1.1.1.86). Catalysed by ketol-acid reductoisomerase: B0D95_17815.
8. (R)-3-Hydroxy-3-methyl-2-oxopentanoate <=> (R)-2,3-Dihydroxy-3-methylpentanoate. (R)-2,3-Dihydroxy-3-methylpentanoate + NADP+ <=> (R)-3-Hydroxy-3-methyl-2-oxopentanoate + NADPH + H+ (R05068, EC 1.1.1.86). Catalysed by ketol-acid reductoisomerase: B0D95_17815.
9. (R)-2,3-Dihydroxy-3-methylpentanoate => (S)-3-Methyl-2-oxopentanoic acid. (R)-2,3-Dihydroxy-3-methylpentanoate <=> (S)-3-Methyl-2-oxopentanoic acid + H2O (R05070, EC 4.2.1.9). Catalysed by dihydroxy-acid dehydratase: B0D95_16905.
10. (S)-3-Methyl-2-oxopentanoic acid => L-Isoleucine. L-Isoleucine + 2-Oxoglutarate <=> (S)-3-Methyl-2-oxopentanoic acid + L-Glutamate (R02199, EC 2.6.1.42). Catalysed by branched-chain amino acid aminotransferase: B0D95_02865, B0D95_16960.

[Reaction sequence 2]
1. 3-Methyl-2-oxobutanoic acid + Acetyl-CoA => alpha-Isopropylmalate. alpha-Isopropylmalate + CoA <=> Acetyl-CoA + 3-Methyl-2-oxobutanoic acid + H2O (R01213, EC 2.3.3.13). Catalysed by 2-isopropylmalate synthase: B0D95_10910, B0D95_14930.
2. alpha-Isopropylmalate <=> (2R,3S)-3-Isopropylmalate. alpha-Isopropylmalate <=> 2-Isopropylmaleate + H2O (R03968, EC 4.2.1.33). Catalysed by 3-isopropylmalate/(R)-2-methylmalate dehydratase large subunit: B0D95_06495; 3-isopropylmalate/(R)-2-methylmalate dehydratase small subunit: B0D95_06490. Then: (2R,3S)-3-Isopropylmalate <=> 2-Isopropylmaleate + H2O (R04001, EC 4.2.1.33). Catalysed by 3-isopropylmalate/(R)-2-methylmalate dehydratase large subunit: B0D95_06495; 3-isopropylmalate/(R)-2-methylmalate dehydratase small subunit: B0D95_06490.
3. (2R,3S)-3-Isopropylmalate => 4-Methyl-2-oxopentanoate. (2R,3S)-3-Isopropylmalate + NAD+ <=> (2S)-2-Isopropyl-3-oxosuccinate + NADH + H+ (R04426, EC 1.1.1.85). Catalysed by 3-isopropylmalate dehydrogenase: B0D95_06485. Then: 4-Methyl-2-oxopentanoate + CO2 <=> (2S)-2-Isopropyl-3-oxosuccinate (R01652). Non-enzymatic.

[Reaction sequence 3 (genes listed for only part of it)]
1. Pyruvate => (R)-2-Methylmalate. Reaction R07399. No gene is listed for this step.
2. (R)-2-Methylmalate => 2-Methylmaleate. (R)-2-Methylmalate <=> 2-Methylmaleate + H2O (R03896, EC 4.2.1.35). Catalysed by 3-isopropylmalate/(R)-2-methylmalate dehydratase large subunit: B0D95_06495; 3-isopropylmalate/(R)-2-methylmalate dehydratase small subunit: B0D95_06490.
3. 2-Methylmaleate => D-erythro-3-Methylmalate. 2-Methylmaleate + H2O <=> D-erythro-3-Methylmalate (R03898, EC 4.2.1.35). Catalysed by 3-isopropylmalate/(R)-2-methylmalate dehydratase large subunit: B0D95_06495; 3-isopropylmalate/(R)-2-methylmalate dehydratase small subunit: B0D95_06490.
4. D-erythro-3-Methylmalate => 2-Oxobutanoate. 2-Oxobutanoate + CO2 + NADH + H+ <=> D-erythro-3-Methylmalate + NAD+ (R00994, EC 1.1.1.85). Catalysed by 3-isopropylmalate dehydrogenase: B0D95_06485.

[Further reactions]
- L-Threonine => 2-Oxobutanoate. L-Threonine <=> 2-Oxobutanoate + Ammonia (R00996, EC 4.3.1.19). Catalysed by threonine dehydratase: B0D95_12830.
- 3-Methyl-2-oxobutanoic acid <=> L-Valine. L-Valine + Pyruvate <=> 3-Methyl-2-oxobutanoic acid + L-Alanine (R01215, EC 2.6.1.66). Catalysed by valine--pyruvate aminotransferase: B0D95_02755; alanine-synthesizing transaminase: B0D95_02605.
- L-Leucine <=> 4-Methyl-2-oxopentanoate. L-Leucine + 2-Oxoglutarate <=> 4-Methyl-2-oxopentanoate + L-Glutamate (R01090, EC 2.6.1.42). Catalysed by branched-chain amino acid aminotransferase: B0D95_02865, B0D95_16960.

This pathway is Valine, leucine and isoleucine biosynthesis - Cellvibrio sp. PSBB023.
KEGG pathway ceb00290
Class: Metabolism > Amino acid metabolism

[Modules complete in this genome]
- Valine/isoleucine biosynthesis, pyruvate => valine / 2-oxobutanoate => isoleucine (M00019)
- Isoleucine biosynthesis, threonine => 2-oxobutanoate => isoleucine (M00570)
- Leucine biosynthesis, 2-oxoisovalerate => 2-oxoisocaproate (M00432)
